Butanoate metabolism in Gordonia terrae C-6
Subsystem of AGORA 1.03 Gordonia terrae C-6, a genome-scale metabolic model of Gordonia terrae C-6. It holds 13 reactions and 37 genes.

1. Acetyl-CoA:acetoacetyl-CoA transferase, reversible
   Acetoacetyl-CoA + acetate <-> acetoacetate + Acetyl-CoA  (cytosol)
   Genes: g.31992.CDS.170

2. Acetyl-CoA:butyrate-CoA transferase, reversible
   acetate + Butanoyl-CoA <-> Acetyl-CoA + butyrate  (cytosol)
   Genes: g.31992.CDS.170

3. acyl-CoA dehydrogenase (hexanoyl-CoA), EC 1.3.1.44
   H+ + trans-Hex-2-enoyl-CoA + NADH <-> Hexanoyl-CoA (n-C6:0CoA) + NAD+  (cytosol)
   Genes: g.31992.CDS.1117 or g.31992.CDS.634 or g.31992.CDS.2854 or g.31992.CDS.1506 or g.31992.CDS.985 or g.31992.CDS.2743 or g.31992.CDS.3644 or g.31992.CDS.3586 or g.31992.CDS.3056 or g.31992.CDS.4116

4. R R butanediol dehydrogenase, EC 1.1.1.4
   R R 2 3 Butanediol + NAD+ <-> (R)-Acetoin + H+ + NADH  (cytosol)
   Genes: g.31992.CDS.1007

5. glutaryl-CoA dehydrogenase
   FAD + glutaryl-CoA(5-) + H+ -> crotonoyl-CoA(4-) + CO2 + FADH2  (cytosol)
   Genes: g.31992.CDS.2979

6. acyl-CoA dehydrogenase (butanoyl-CoA), EC 1.3.1.44, 1.3.1.9, 1.3.99.2
   crotonoyl-CoA(4-) + H+ + NADH <-> Butanoyl-CoA + NAD+  (cytosol)
   Genes: ((g.31992.CDS.3644 or g.31992.CDS.2743 or g.31992.CDS.4116 or g.31992.CDS.3586 or g.31992.CDS.3056 or g.31992.CDS.2854 or g.31992.CDS.634 or g.31992.CDS.1117 or g.31992.CDS.985 or g.31992.CDS.1506)) or ((g.31992.CDS.3597 or g.31992.CDS.1148 or g.31992.CDS.2242 or g.31992.CDS.2986 or g.31992.CDS.3846 or g.31992.CDS.3783 or g.31992.CDS.779 or g.31992.CDS.1618 or g.31992.CDS.3309 or g.31992.CDS.1353 or g.31992.CDS.1839 or g.31992.CDS.4677 or g.31992.CDS.110))

7. acyl-CoA dehydrogenase (butanoyl-CoA)
   Butanoyl-CoA + FAD -> crotonoyl-CoA(4-) + FADH2  (cytosol)
   Genes: ((g.31992.CDS.4106 or g.31992.CDS.3670 or g.31992.CDS.25)) or ((g.31992.CDS.1795))

8. Hydroxymethylglutaryl-CoA lyase, EC 4.1.3.4
   Hydroxymethylglutaryl-CoA -> acetoacetate + Acetyl-CoA  (cytosol)
   Genes: g.31992.CDS.2182 or g.31992.CDS.3941

9. acetoacetyl-CoA reductase reversible
   Acetoacetyl-CoA + H+ + NADPH -> (S)-3-hydroxybutanoyl-CoA(4-) + NADP+  (cytosol)
   Genes: ((g.31992.CDS.2786 or g.31992.CDS.1153 or g.31992.CDS.149)) or ((g.31992.CDS.2786 or g.31992.CDS.149 or g.31992.CDS.1153))

10. (S)-3-Hydroxybutanoyl-coa[c] 3-epimerase
   (S)-3-hydroxybutanoyl-CoA(4-) <-> (R)-3-hydroxybutanoyl-CoA(4-)  (cytosol)
   Genes: ((g.31992.CDS.2031)) or ((g.31992.CDS.2031))

11. (S,S)-Butane-2,3-diol:NAD+ oxidoreductase
   (S,S)-2,3-Butanediol + NAD+ <-> (S)-Acetoin + H+ + NADH  (cytosol)
   Genes: g.31992.CDS.1007

12. succinate-semialdehyde dehydrogenase (NAD), reversible
   H2O + NAD+ + Succinic semialdehyde <-> 2 H+ + NADH + Succinate  (cytosol)
   Genes: g.31992.CDS.911

13. succinate-semialdehyde dehydrogenase (NADP), reversible
   H2O + NADP+ + Succinic semialdehyde <-> 2 H+ + NADPH + Succinate  (cytosol)
   Genes: g.31992.CDS.911

Genes: g.31992.CDS.2031, g.31992.CDS.170, g.31992.CDS.3644, g.31992.CDS.2743, g.31992.CDS.4116, g.31992.CDS.3586, g.31992.CDS.3056, g.31992.CDS.2854, g.31992.CDS.634, g.31992.CDS.1117, g.31992.CDS.985, g.31992.CDS.1506, g.31992.CDS.3597, g.31992.CDS.1148, g.31992.CDS.2242, g.31992.CDS.2986, g.31992.CDS.3846, g.31992.CDS.3783, g.31992.CDS.779, g.31992.CDS.1618, g.31992.CDS.3309, g.31992.CDS.1353, g.31992.CDS.1839, g.31992.CDS.4677, g.31992.CDS.110, g.31992.CDS.4106, g.31992.CDS.3670, g.31992.CDS.25, g.31992.CDS.1795, g.31992.CDS.1007, g.31992.CDS.2979, g.31992.CDS.2182, g.31992.CDS.3941, g.31992.CDS.2786, g.31992.CDS.1153, g.31992.CDS.149, g.31992.CDS.911